Biosynthesis of amino acids - Dickeya zeae
KEGG pathway dzc01230
Organism: Dickeya zeae (Prokaryotes > Bacteria > Enterobacteria > Dickeya)
Derived from the reference map by orthology, which does not show that the pathway is active here.
Only part of this genome's gene assignments is listed here.
Class: Pathway map

This map presents a modular architecture of the biosynthesis pathways of twenty amino acids, which may be viewed as consisting of the core part and its extensions. The core part is the KEGG module for conversion of three-carbon compounds from glyceraldehyde-3P to pyruvate, together with the pathways around serine and glycine. This KEGG module is the most conserved one in the KEGG MODULE database and is found in almost all the completely sequenced genomes. The extensions are the pathways containing the reaction modules RM001, RM033, RM032, and RM002 for biosynthesis of branched-chain amino acids (left) and basic amino acids (bottom), and the pathways for biosynthesis of histidine and aromatic amino acids (top right). It is interesting to note that the so-called essential amino acids that cannot be synthesized in human and other organisms generally appear in these extensions. Furthermore, the bottom extension of basic amino acids appears to be most divergent containing multiple pathways for lysine biosynthesis and multiple gene sets for arginine biosynthesis.

Valine/isoleucine biosynthesis, pyruvate => valine / 2-oxobutanoate => isoleucine (module M00019, complete in this genome):
1) Pyruvate => (S)-2-Acetolactate. (S)-2-Acetolactate + CO2 <=> 2 Pyruvate (R00226, EC 2.2.1.6). Catalysed by acetolactate synthase I/II/III large subunit: W909_03255, W909_17010, W909_17075, W909_19100; acetolactate synthase I/III small subunit: ilvH (W909_17005), W909_17080; acetolactate synthase II small subunit: W909_19095.
2) (S)-2-Acetolactate <=> 3-Hydroxy-3-methyl-2-oxobutanoic acid (R05071, EC 1.1.1.86). Catalysed by ketol-acid reductoisomerase: W909_19060.
3) 3-Hydroxy-3-methyl-2-oxobutanoic acid => (R)-2,3-Dihydroxy-3-methylbutanoate. (R)-2,3-Dihydroxy-3-methylbutanoate + NADP+ <=> 3-Hydroxy-3-methyl-2-oxobutanoic acid + NADPH + H+ (R04440, EC 1.1.1.86). Catalysed by ketol-acid reductoisomerase: W909_19060.
  Alternative to steps 2-3: (S)-2-Acetolactate => (R)-2,3-Dihydroxy-3-methylbutanoate. (R)-2,3-Dihydroxy-3-methylbutanoate + NADP+ <=> (S)-2-Acetolactate + NADPH + H+ (R04439, EC 1.1.1.86). Catalysed by ketol-acid reductoisomerase: W909_19060.
4) (R)-2,3-Dihydroxy-3-methylbutanoate => 3-Methyl-2-oxobutanoic acid. (R)-2,3-Dihydroxy-3-methylbutanoate <=> 3-Methyl-2-oxobutanoic acid + H2O (R04441, EC 4.2.1.9). Catalysed by dihydroxy-acid dehydratase: W909_19085.
5) 3-Methyl-2-oxobutanoic acid <=> L-Valine. L-Valine + 2-Oxoglutarate <=> 3-Methyl-2-oxobutanoic acid + L-Glutamate (R01214, EC 2.6.1.42). Catalysed by branched-chain amino acid aminotransferase: W909_19090.
6) New starting compound: 2-Oxobutanoate => (S)-2-Aceto-2-hydroxybutanoate. Pyruvate + 2-Oxobutanoate <=> (S)-2-Aceto-2-hydroxybutanoate + CO2 (R08648, EC 2.2.1.6). Catalysed by acetolactate synthase I/II/III large subunit: W909_03255, W909_17010, W909_17075, W909_19100; acetolactate synthase I/III small subunit: ilvH, W909_17080; acetolactate synthase II small subunit: W909_19095.
7) (S)-2-Aceto-2-hydroxybutanoate <=> (R)-3-Hydroxy-3-methyl-2-oxopentanoate (R05069, EC 1.1.1.86). Catalysed by ketol-acid reductoisomerase: W909_19060.
8) (R)-3-Hydroxy-3-methyl-2-oxopentanoate => (R)-2,3-Dihydroxy-3-methylpentanoate. (R)-2,3-Dihydroxy-3-methylpentanoate + NADP+ <=> (R)-3-Hydroxy-3-methyl-2-oxopentanoate + NADPH + H+ (R05068, EC 1.1.1.86). Catalysed by ketol-acid reductoisomerase: W909_19060.
9) (R)-2,3-Dihydroxy-3-methylpentanoate => (S)-3-Methyl-2-oxopentanoic acid. (R)-2,3-Dihydroxy-3-methylpentanoate <=> (S)-3-Methyl-2-oxopentanoic acid + H2O (R05070, EC 4.2.1.9). Catalysed by dihydroxy-acid dehydratase: W909_19085.
10) (S)-3-Methyl-2-oxopentanoic acid <=> L-Isoleucine. L-Isoleucine + 2-Oxoglutarate <=> (S)-3-Methyl-2-oxopentanoic acid + L-Glutamate (R02199, EC 2.6.1.42). Catalysed by branched-chain amino acid aminotransferase: W909_19090.

Histidine biosynthesis, PRPP => histidine (module M00026, complete in this genome):
1) 5-Phospho-alpha-D-ribose 1-diphosphate => 1-(5-Phospho-D-ribosyl)-ATP. 1-(5-Phospho-D-ribosyl)-ATP + Diphosphate <=> ATP + 5-Phospho-alpha-D-ribose 1-diphosphate (R01071, EC 2.4.2.17). Catalysed by ATP phosphoribosyltransferase: hisG (W909_08680).
2) 1-(5-Phospho-D-ribosyl)-ATP => Phosphoribosyl-AMP. 1-(5-Phospho-D-ribosyl)-ATP + H2O <=> Phosphoribosyl-AMP + Diphosphate (R04035, EC 3.6.1.31). Catalysed by phosphoribosyl-AMP cyclohydrolase / phosphoribosyl-ATP pyrophosphohydrolase: W909_08645.
3) Phosphoribosyl-AMP => 5-(5-Phospho-D-ribosylaminoformimino)-1-(5-phosphoribosyl)-imidazole-4-carboxamide. Phosphoribosyl-AMP + H2O <=> 5-(5-Phospho-D-ribosylaminoformimino)-1-(5-phosphoribosyl)-imidazole-4-carboxamide (R04037, EC 3.5.4.19). Catalysed by phosphoribosyl-AMP cyclohydrolase / phosphoribosyl-ATP pyrophosphohydrolase: W909_08645.
4) 5-(5-Phospho-D-ribosylaminoformimino)-1-(5-phosphoribosyl)-imidazole-4-carboxamide <=> N-(5'-Phospho-D-1'-ribulosylformimino)-5-amino-1-(5''-phospho-D-ribosyl)-4-imidazolecarboxamide (R04640, EC 5.3.1.16). Catalysed by phosphoribosylformimino-5-aminoimidazole carboxamide ribotide isomerase: W909_08655.
5) N-(5'-Phospho-D-1'-ribulosylformimino)-5-amino-1-(5''-phospho-D-ribosyl)-4-imidazolecarboxamide => D-erythro-1-(Imidazol-4-yl)glycerol 3-phosphate. N-(5'-Phospho-D-1'-ribulosylformimino)-5-amino-1-(5''-phospho-D-ribosyl)-4-imidazolecarboxamide + L-Glutamine <=> D-erythro-1-(Imidazol-4-yl)glycerol 3-phosphate + 1-(5'-Phosphoribosyl)-5-amino-4-imidazolecarboxamide + L-Glutamate (R04558, EC 4.3.2.10). Catalysed by imidazole glycerol-phosphate synthase subunit HisF: W909_08650; imidazole glycerol-phosphate synthase subunit HisH: hisH (W909_08660).
6) D-erythro-1-(Imidazol-4-yl)glycerol 3-phosphate => 3-(Imidazol-4-yl)-2-oxopropyl phosphate. D-erythro-1-(Imidazol-4-yl)glycerol 3-phosphate <=> 3-(Imidazol-4-yl)-2-oxopropyl phosphate + H2O (R03457, EC 4.2.1.19). Catalysed by imidazoleglycerol-phosphate dehydratase / histidinol-phosphatase: W909_08665.
7) 3-(Imidazol-4-yl)-2-oxopropyl phosphate => L-Histidinol phosphate. L-Histidinol phosphate + 2-Oxoglutarate <=> 3-(Imidazol-4-yl)-2-oxopropyl phosphate + L-Glutamate (R03243, EC 2.6.1.9). Catalysed by histidinol-phosphate aminotransferase: W909_08670, W909_16125.
8) L-Histidinol phosphate => L-Histidinol. L-Histidinol phosphate + H2O <=> L-Histidinol + Orthophosphate (R03013, EC 3.1.3.15). Catalysed by imidazoleglycerol-phosphate dehydratase / histidinol-phosphatase: W909_08665; histidinol-phosphatase: W909_15375.
9) L-Histidinol => L-Histidinal. L-Histidinol + NAD+ <=> L-Histidinal + NADH + H+ (R03012, EC 1.1.1.23). Catalysed by histidinol dehydrogenase: hisD (W909_08675).
10) L-Histidinal => L-Histidine. L-Histidinal + H2O + NAD+ <=> L-Histidine + NADH + H+ (R01163, EC 1.1.1.23). Catalysed by histidinol dehydrogenase: hisD.

Lysine biosynthesis, succinyl-DAP pathway, aspartate => lysine (module M00016, complete in this genome):
1) L-Aspartate => 4-Phospho-L-aspartate. ATP + L-Aspartate <=> ADP + 4-Phospho-L-aspartate (R00480, EC 2.7.2.4). Catalysed by aspartate kinase: W909_17910; bifunctional aspartokinase / homoserine dehydrogenase 1: thrA (W909_17310); bifunctional aspartokinase / homoserine dehydrogenase 2: metL (W909_19205).
2) 4-Phospho-L-aspartate => L-Aspartate 4-semialdehyde. Reaction R02291.
3) L-Aspartate 4-semialdehyde => (2S,4S)-4-Hydroxy-2,3,4,5-tetrahydrodipicolinate. L-Aspartate 4-semialdehyde + Pyruvate <=> (2S,4S)-4-Hydroxy-2,3,4,5-tetrahydrodipicolinate + H2O (R10147, EC 4.3.3.7). Catalysed by 4-hydroxy-tetrahydrodipicolinate synthase: W909_07635.
4) (2S,4S)-4-Hydroxy-2,3,4,5-tetrahydrodipicolinate => 2,3,4,5-Tetrahydrodipicolinate. 2,3,4,5-Tetrahydrodipicolinate + NAD+ + H2O <=> (2S,4S)-4-Hydroxy-2,3,4,5-tetrahydrodipicolinate + NADH + H+ (R04198, EC 1.17.1.8). Catalysed by 4-hydroxy-tetrahydrodipicolinate reductase: W909_17205. Alternatively: 2,3,4,5-Tetrahydrodipicolinate + NADP+ + H2O <=> (2S,4S)-4-Hydroxy-2,3,4,5-tetrahydrodipicolinate + NADPH + H+ (R04199, EC 1.17.1.8). Catalysed by 4-hydroxy-tetrahydrodipicolinate reductase: W909_17205.
5) 2,3,4,5-Tetrahydrodipicolinate => N-Succinyl-2-L-amino-6-oxoheptanedioate. Succinyl-CoA + 2,3,4,5-Tetrahydrodipicolinate + H2O <=> CoA + N-Succinyl-2-L-amino-6-oxoheptanedioate (R04365, EC 2.3.1.117). Catalysed by 2,3,4,5-tetrahydropyridine-2,6-dicarboxylate N-succinyltransferase: dapD (W909_04520).
6) N-Succinyl-2-L-amino-6-oxoheptanedioate => N-Succinyl-LL-2,6-diaminoheptanedioate. N-Succinyl-LL-2,6-diaminoheptanedioate + 2-Oxoglutarate <=> N-Succinyl-2-L-amino-6-oxoheptanedioate + L-Glutamate (R04475, EC 2.6.1.17). Catalysed by acetylornithine/N-succinyldiaminopimelate aminotransferase: argD (W909_18395).
7) N-Succinyl-LL-2,6-diaminoheptanedioate => LL-2,6-Diaminoheptanedioate. Reaction R02734.
8) LL-2,6-Diaminoheptanedioate <=> meso-2,6-Diaminoheptanedioate (R02735, EC 5.1.1.7). Catalysed by diaminopimelate epimerase: dapF (W909_18845).
9) meso-2,6-Diaminoheptanedioate => L-Lysine. meso-2,6-Diaminoheptanedioate <=> L-Lysine + CO2 (R00451, EC 4.1.1.20). Catalysed by diaminopimelate decarboxylase: W909_16415.

Ornithine biosynthesis, glutamate => ornithine (module M00028, complete in this genome):
1) L-Glutamate => N-Acetyl-L-glutamate. Acetyl-CoA + L-Glutamate <=> CoA + N-Acetyl-L-glutamate (R00259, EC 2.3.1.1). Catalysed by amino-acid N-acetyltransferase: W909_04780.
2) N-Acetyl-L-glutamate => N-Acetyl-L-glutamate 5-phosphate. ATP + N-Acetyl-L-glutamate <=> ADP + N-Acetyl-L-glutamate 5-phosphate (R02649, EC 2.7.2.8). Catalysed by acetylglutamate kinase: W909_00910.
3) N-Acetyl-L-glutamate 5-phosphate => N-Acetyl-L-glutamate 5-semialdehyde. N-Acetyl-L-glutamate 5-semialdehyde + Orthophosphate + NADP+ <=> N-Acetyl-L-glutamate 5-phosphate + NADPH + H+ (R03443, EC 1.2.1.38). Catalysed by N-acetyl-gamma-glutamyl-phosphate reductase: W909_00905.
4) N-Acetyl-L-glutamate 5-semialdehyde => N-Acetylornithine. N-Acetylornithine + 2-Oxoglutarate <=> N-Acetyl-L-glutamate 5-semialdehyde + L-Glutamate (R02283, EC 2.6.1.11). Catalysed by acetylornithine/N-succinyldiaminopimelate aminotransferase: argD.
5) N-Acetylornithine => L-Ornithine. N-Acetylornithine + H2O <=> Acetate + L-Ornithine (R00669, EC 3.5.1.16). Catalysed by acetylornithine deacetylase: W909_00900.

Serine biosynthesis, glycerate-3P => serine (module M00020, complete in this genome):
1) 3-Phospho-D-glycerate <=> 3-Phosphonooxypyruvate. 3-Phospho-D-glycerate + NAD+ <=> 3-Phosphonooxypyruvate + NADH + H+ (R01513, EC 1.1.1.95). Catalysed by D-3-phosphoglycerate dehydrogenase / 2-oxoglutarate reductase: W909_04810, W909_17410.
2) 3-Phosphonooxypyruvate <=> O-Phospho-L-serine. O-Phospho-L-serine + 2-Oxoglutarate <=> 3-Phosphonooxypyruvate + L-Glutamate (R04173, EC 2.6.1.52). Catalysed by phosphoserine aminotransferase: W909_00070, W909_08605.
3) O-Phospho-L-serine => L-Serine. O-Phospho-L-serine + H2O <=> L-Serine + Orthophosphate (R00582, EC 3.1.3.3). Catalysed by phosphoserine phosphatase: serB (W909_02550); phosphoserine / homoserine phosphotransferase: thrH (W909_07030).

Phenylalanine biosynthesis, chorismate => phenylpyruvate => phenylalanine (module M00024, complete in this genome):
1) Chorismate <=> Prephenate (R01715, EC 5.4.99.5). Catalysed by chorismate mutase / prephenate dehydratase: pheA (W909_04935); chorismate mutase / prephenate dehydrogenase: tyrA (W909_04930).
2) Prephenate => Phenylpyruvate. Prephenate <=> Phenylpyruvate + H2O + CO2 (R01373, EC 4.2.1.51, 4.2.1.91). Catalysed by cyclohexadienyl dehydratase: W909_16520; chorismate mutase / prephenate dehydratase: pheA.
3) Phenylpyruvate => L-Phenylalanine. L-Phenylalanine + 2-Oxoglutarate <=> Phenylpyruvate + L-Glutamate (R00694, EC 2.6.1.1, 2.6.1.57, 2.6.1.9). Catalysed by aspartate aminotransferase: W909_11885; histidinol-phosphate aminotransferase: W909_08670, W909_16125; aromatic-amino-acid transaminase: W909_16540.

Tyrosine biosynthesis, chorismate => HPP => tyrosine (module M00025, complete in this genome):
1) Chorismate => Prephenate. Reaction R01715 (pheA, tyrA), as in step 1 of module M00024.
2) Prephenate => 3-(4-Hydroxyphenyl)pyruvate. Prephenate + NAD+ <=> 3-(4-Hydroxyphenyl)pyruvate + CO2 + NADH + H+ (R01728, EC 1.3.1.12). Catalysed by chorismate mutase / prephenate dehydrogenase: tyrA.
3) 3-(4-Hydroxyphenyl)pyruvate => L-Tyrosine. L-Tyrosine + 2-Oxoglutarate <=> 3-(4-Hydroxyphenyl)pyruvate + L-Glutamate (R00734, EC 2.6.1.1, 2.6.1.57, 2.6.1.9). Catalysed by aspartate aminotransferase: W909_11885; histidinol-phosphate aminotransferase: W909_08670, W909_16125; aromatic-amino-acid transaminase: W909_16540.

Citrate cycle, first carbon oxidation, oxaloacetate => 2-oxoglutarate (module M00010, complete in this genome):
1) Oxaloacetate + Acetyl-CoA => Citrate. Citrate + CoA <=> Acetyl-CoA + H2O + Oxaloacetate (R00351, EC 2.3.3.1). Catalysed by citrate synthase: gltA (W909_06000).
2) Citrate => Isocitrate. Citrate <=> cis-Aconitate + H2O (R01325, EC 4.2.1.3). Catalysed by aconitate hydratase 2 / 2-methylisocitrate dehydratase: W909_07525, W909_16795. Then: Isocitrate <=> cis-Aconitate + H2O (R01900, EC 4.2.1.3). Catalysed by aconitate hydratase 2 / 2-methylisocitrate dehydratase: W909_07525, W909_16795. Alternatively: Citrate <=> Isocitrate (R01324, EC 4.2.1.3). Catalysed by aconitate hydratase 2 / 2-methylisocitrate dehydratase: W909_07525, W909_16795.
3) Isocitrate => 2-Oxoglutarate. Isocitrate + NADP+ <=> Oxalosuccinate + NADPH + H+ (R01899, EC 1.1.1.42). Catalysed by isocitrate dehydrogenase: W909_10360. Then: Oxalosuccinate <=> 2-Oxoglutarate + CO2 (R00268, EC 1.1.1.42). Catalysed by isocitrate dehydrogenase: W909_10360. Alternatively: Isocitrate + NADP+ <=> 2-Oxoglutarate + CO2 + NADPH + H+ (R00267, EC 1.1.1.42). Catalysed by isocitrate dehydrogenase: W909_10360.

Pentose phosphate pathway, non-oxidative phase, fructose-6P => ribose-5P (module M00007, complete in this genome):
1) D-Fructose 6-phosphate + D-Glyceraldehyde 3-phosphate <=> D-Erythrose 4-phosphate + D-Xylulose 5-phosphate (R01067, EC 2.2.1.1). Catalysed by transketolase: W909_02280, W909_17455.
2) D-Erythrose 4-phosphate + D-Fructose 6-phosphate <=> Sedoheptulose 7-phosphate + D-Glyceraldehyde 3-phosphate. Reaction R08575.
3) Sedoheptulose 7-phosphate + D-Glyceraldehyde 3-phosphate <=> D-Ribose 5-phosphate + D-Xylulose 5-phosphate (R01641, EC 2.2.1.1). Catalysed by transketolase: W909_02280, W909_17455.
4) D-Xylulose 5-phosphate <=> D-Ribulose 5-phosphate. D-Ribulose 5-phosphate <=> D-Xylulose 5-phosphate (R01529, EC 5.1.3.1). Catalysed by ribulose-phosphate 3-epimerase: W909_18470.
5) D-Ribulose 5-phosphate <=> D-Ribose 5-phosphate. Reaction R01056.

Arginine biosynthesis, ornithine => arginine (module M00844, complete in this genome):
1) Carbamoyl phosphate + L-Ornithine => L-Citrulline. Carbamoyl phosphate + L-Ornithine <=> Orthophosphate + L-Citrulline (R01398, EC 2.1.3.3). Catalysed by ornithine carbamoyltransferase: W909_01970.
2) L-Citrulline + L-Aspartate => N-(L-Arginino)succinate. ATP + L-Citrulline + L-Aspartate <=> AMP + Diphosphate + N-(L-Arginino)succinate (R01954, EC 6.3.4.5). Catalysed by argininosuccinate synthase: W909_00315.
3) N-(L-Arginino)succinate => L-Arginine + Fumarate. N-(L-Arginino)succinate <=> Fumarate + L-Arginine (R01086, EC 4.3.2.1). Catalysed by argininosuccinate lyase: W909_00915.

Methionine biosynthesis, aspartate => homoserine => methionine (module M00017, partly present):
1) L-Aspartate => 4-Phospho-L-aspartate. Reaction R00480 (W909_17910, thrA, metL), as in step 1 of module M00016.
2) 4-Phospho-L-aspartate => L-Aspartate 4-semialdehyde. Reaction R02291.
3) L-Aspartate 4-semialdehyde => L-Homoserine. L-Homoserine + NAD+ <=> L-Aspartate 4-semialdehyde + NADH + H+ (R01773, EC 1.1.1.3). Catalysed by bifunctional aspartokinase / homoserine dehydrogenase 1: thrA; bifunctional aspartokinase / homoserine dehydrogenase 2: metL. Alternatively: L-Homoserine + NADP+ <=> L-Aspartate 4-semialdehyde + NADPH + H+ (R01775, EC 1.1.1.3). Catalysed by bifunctional aspartokinase / homoserine dehydrogenase 1: thrA; bifunctional aspartokinase / homoserine dehydrogenase 2: metL.
4) L-Homoserine => O-Succinyl-L-homoserine. Succinyl-CoA + L-Homoserine <=> CoA + O-Succinyl-L-homoserine (R01777, EC 2.3.1.46). Catalysed by homoserine O-acetyltransferase/O-succinyltransferase: W909_01995; homoserine O-succinyltransferase/O-acetyltransferase: W909_17950.
5) O-Succinyl-L-homoserine => L-Cystathionine. Reaction R03260.
6) From the product of step 3: L-Homoserine => O-Phospho-L-homoserine. ATP + L-Homoserine <=> ADP + O-Phospho-L-homoserine (R01771, EC 2.7.1.39). Catalysed by phosphoserine / homoserine phosphotransferase: thrH.
7) O-Phospho-L-homoserine => L-Cystathionine. Reaction R13363.
8) L-Cystathionine => L-Homocysteine. L-Cystathionine + H2O <=> L-Homocysteine + Ammonia + Pyruvate (R01286, EC 4.4.1.13). Catalysed by cysteine-S-conjugate beta-lyase: W909_01765.
9) L-Homocysteine => L-Methionine. 5-Methyltetrahydrofolate + L-Homocysteine <=> Tetrahydrofolate + L-Methionine (R00946, EC 2.1.1.13). Catalysed by 5-methyltetrahydrofolate--homocysteine methyltransferase: metH (W909_17925). Alternatively: 5-Methyltetrahydropteroyltri-L-glutamate + L-Homocysteine <=> Tetrahydropteroyltri-L-glutamate + L-Methionine (R04405, EC 2.1.1.14). Catalysed by 5-methyltetrahydropteroyltriglutamate--homocysteine methyltransferase: W909_00860, W909_10900.

Isoleucine biosynthesis, pyruvate => 2-oxobutanoate (module M00535, partly present):
1) Pyruvate => (R)-2-Methylmalate. Reaction R07399.
2) (R)-2-Methylmalate => 2-Methylmaleate. (R)-2-Methylmalate <=> 2-Methylmaleate + H2O (R03896, EC 4.2.1.35). Catalysed by 3-isopropylmalate/(R)-2-methylmalate dehydratase large subunit: W909_17030; 3-isopropylmalate/(R)-2-methylmalate dehydratase small subunit: leuD (W909_17035).
3) 2-Methylmaleate => D-erythro-3-Methylmalate. 2-Methylmaleate + H2O <=> D-erythro-3-Methylmalate (R03898, EC 4.2.1.35). Catalysed by 3-isopropylmalate/(R)-2-methylmalate dehydratase large subunit: W909_17030; 3-isopropylmalate/(R)-2-methylmalate dehydratase small subunit: leuD.
4) D-erythro-3-Methylmalate => 2-Oxobutanoate. 2-Oxobutanoate + CO2 + NADH + H+ <=> D-erythro-3-Methylmalate + NAD+ (R00994, EC 1.1.1.85). Catalysed by 3-isopropylmalate dehydrogenase: W909_17025.

Formaldehyde assimilation, ribulose monophosphate pathway (module M00345, partly present):
1) D-Ribulose 5-phosphate + Formaldehyde <=> D-arabino-Hex-3-ulose 6-phosphate. Reaction R05338.
2) D-arabino-Hex-3-ulose 6-phosphate <=> D-Fructose 6-phosphate. Reaction R05339.
3) D-Fructose 6-phosphate <=> D-Fructose 1,6-bisphosphate. ATP + D-Fructose 6-phosphate <=> ADP + D-Fructose 1,6-bisphosphate (R00756, EC 2.7.1.11). Catalysed by 6-phosphofructokinase 1: W909_19315.
4) D-Fructose 1,6-bisphosphate <=> D-Glyceraldehyde 3-phosphate. D-Fructose 1,6-bisphosphate <=> Glycerone phosphate + D-Glyceraldehyde 3-phosphate (R01068, EC 4.1.2.13). Catalysed by fructose-bisphosphate aldolase, class II: W909_17440.

Further reactions:
  N-Acetyl-L-citrulline => L-Citrulline. N-Acetyl-L-citrulline + H2O <=> Acetate + L-Citrulline (R09107, EC 3.5.1.16). Catalysed by acetylornithine deacetylase: W909_00900.
  2-Dehydro-3-deoxy-D-arabino-heptonate 7-phosphate => 3-Dehydroquinate. 2-Dehydro-3-deoxy-D-arabino-heptonate 7-phosphate <=> 3-Dehydroquinate + Orthophosphate (R03083, EC 4.2.3.4). Catalysed by 3-dehydroquinate synthase: aroB (W909_18485).
  3-Dehydroquinate => 3-Dehydroshikimate. 3-Dehydroquinate <=> 3-Dehydroshikimate + H2O (R03084, EC 4.2.1.10). Catalysed by 3-dehydroquinate dehydratase I: W909_03905.
  Shikimate => Shikimate 3-phosphate. ATP + Shikimate <=> ADP + Shikimate 3-phosphate (R02412, EC 2.7.1.71). Catalysed by shikimate kinase: aroL (W909_15360), aroK (W909_18490).
  3-Phospho-D-glycerate <=> 2-Phospho-D-glycerate. 2-Phospho-D-glycerate <=> 3-Phospho-D-glycerate (R01518, EC 5.4.2.11). Catalysed by 2,3-bisphosphoglycerate-dependent phosphoglycerate mutase: gpmA (W909_06135); 2,3-bisphosphoglycerate-dependent phosphoglycerate mutase: W909_17370.
  2-Phospho-D-glycerate <=> Phosphoenolpyruvate. 2-Phospho-D-glycerate <=> Phosphoenolpyruvate + H2O (R00658, EC 4.2.1.11). Catalysed by enolase 1/2/3: eno (W909_15965).
  L-Threonine => 2-Oxobutanoate. L-Threonine <=> 2-Oxobutanoate + Ammonia (R00996, EC 4.3.1.19). Catalysed by threonine dehydratase: W909_19080.
  S-Adenosyl-L-homocysteine => S-Ribosyl-L-homocysteine. S-Adenosyl-L-homocysteine + H2O <=> S-Ribosyl-L-homocysteine + Adenine (R00194, EC 3.2.2.9). Catalysed by adenosylhomocysteine nucleosidase: W909_15165.
  Prephenate => L-Arogenate. Oxaloacetate + L-Arogenate <=> L-Aspartate + Prephenate (R01731, EC 2.6.1.57). Catalysed by aromatic-amino-acid transaminase: W909_16540.
  L-Arogenate => L-Phenylalanine. L-Arogenate <=> L-Phenylalanine + H2O + CO2 (R00691, EC 4.2.1.51, 4.2.1.91). Catalysed by cyclohexadienyl dehydratase: W909_16520; chorismate mutase / prephenate dehydratase: pheA.
  L-Serine => O-Acetyl-L-serine. L-Serine + Acetyl-CoA <=> O-Acetyl-L-serine + CoA (R00586, EC 2.3.1.30). Catalysed by serine O-acetyltransferase: cysE (W909_00840).
  D-Ribose 5-phosphate => 5-Phospho-alpha-D-ribose 1-diphosphate. ATP + D-Ribose 5-phosphate <=> AMP + 5-Phospho-alpha-D-ribose 1-diphosphate (R01049, EC 2.7.6.1). Catalysed by ribose-phosphate pyrophosphokinase: W909_09975.
  L-Aspartate 4-semialdehyde => L-2,4-Diaminobutanoate. L-Glutamate + L-Aspartate 4-semialdehyde <=> 2-Oxoglutarate + L-2,4-Diaminobutanoate (R06977, EC 2.6.1.76). Catalysed by diaminobutyrate-2-oxoglutarate transaminase: W909_07395.
  3-Methyl-2-oxobutanoic acid => alpha-Isopropylmalate. alpha-Isopropylmalate + CoA <=> Acetyl-CoA + 3-Methyl-2-oxobutanoic acid + H2O (R01213, EC 2.3.3.13). Catalysed by 2-isopropylmalate synthase: W909_17020.
  alpha-Isopropylmalate => (2R,3S)-3-Isopropylmalate. (2R,3S)-3-Isopropylmalate <=> alpha-Isopropylmalate (R10170, EC 4.2.1.33). Catalysed by 3-isopropylmalate/(R)-2-methylmalate dehydratase large subunit: W909_17030; 3-isopropylmalate/(R)-2-methylmalate dehydratase small subunit: leuD.
  (2R,3S)-3-Isopropylmalate => 4-Methyl-2-oxopentanoate. (2R,3S)-3-Isopropylmalate + NAD+ <=> 4-Methyl-2-oxopentanoate + CO2 + NADH + H+ (R10052, EC 1.1.1.85). Catalysed by 3-isopropylmalate dehydrogenase: W909_17025.
  L-Aspartate <=> Oxaloacetate. L-Aspartate + 2-Oxoglutarate <=> Oxaloacetate + L-Glutamate (R00355, EC 2.6.1.1). Catalysed by aspartate aminotransferase: W909_11885.
  L-Aspartate => L-Asparagine. ATP + L-Aspartate + L-Glutamine + H2O <=> AMP + Diphosphate + L-Asparagine + L-Glutamate (R00578, EC 6.3.5.4). Catalysed by asparagine synthase (glutamine-hydrolysing): asnB (W909_05855).
  L-Glutamate => L-Glutamine. ATP + L-Glutamate + Ammonia <=> ADP + Orthophosphate + L-Glutamine (R00253, EC 6.3.1.2). Catalysed by glutamine synthetase: glnA (W909_20000).
  L-Glutamine => L-Glutamate. 2 L-Glutamate + NADP+ <=> L-Glutamine + 2-Oxoglutarate + NADPH + H+ (R00114, EC 1.4.1.13). Catalysed by glutamate synthase (NADPH) large chain: gltB (W909_01605); glutamate synthase (NADPH) small chain: W909_01600.
  Glycine <=> L-Serine. 5,10-Methylenetetrahydrofolate + Glycine + H2O <=> Tetrahydrofolate + L-Serine (R00945, EC 2.1.2.1). Catalysed by glycine hydroxymethyltransferase: glyA (W909_14850).
  L-Serine => Pyruvate. L-Serine <=> Pyruvate + Ammonia (R00220, EC 4.3.1.19). Catalysed by threonine dehydratase: W909_19080.
  2-Oxoglutarate <=> L-Glutamate. L-Alanine + 2-Oxoglutarate <=> Pyruvate + L-Glutamate (R00258, EC 2.6.1.2). Catalysed by alanine-synthesizing transaminase: W909_13420.
  L-Histidinol => L-Histidine. L-Histidinol + 2 NAD+ + H2O <=> L-Histidine + 2 NADH + 2 H+ (R01158, EC 1.1.1.23). Catalysed by histidinol dehydrogenase: hisD.
  L-Leucine <=> 4-Methyl-2-oxopentanoate. L-Leucine + 2-Oxoglutarate <=> 4-Methyl-2-oxopentanoate + L-Glutamate (R01090, EC 2.6.1.42). Catalysed by branched-chain amino acid aminotransferase: W909_19090.

Modules complete in this genome:
  Valine/isoleucine biosynthesis, pyruvate => valine / 2-oxobutanoate => isoleucine (M00019)
  Serine biosynthesis, glycerate-3P => serine (M00020)
  Cysteine biosynthesis, serine => cysteine (M00021)
  Shikimate pathway, phosphoenolpyruvate + erythrose-4P => chorismate (M00022)
  Phenylalanine biosynthesis, chorismate => phenylpyruvate => phenylalanine (M00024)
  Tyrosine biosynthesis, chorismate => HPP => tyrosine (M00025)
  Histidine biosynthesis, PRPP => histidine (M00026)
  Ornithine biosynthesis, glutamate => ornithine (M00028)
  Citrate cycle, first carbon oxidation, oxaloacetate => 2-oxoglutarate (M00010)
  Glycolysis, core module involving three-carbon compounds (M00002)
  PRPP biosynthesis, ribose-5P => PRPP (M00005)
  Pentose phosphate pathway, non-oxidative phase, fructose-6P => ribose-5P (M00007)
  Lysine biosynthesis, succinyl-DAP pathway, aspartate => lysine (M00016)
  Isoleucine biosynthesis, threonine => 2-oxobutanoate => isoleucine (M00570)
  Leucine biosynthesis, 2-oxoisovalerate => 2-oxoisocaproate (M00432)
  Arginine biosynthesis, ornithine => arginine (M00844)
